lipoate salvage II in Limosilactobacillus reuteri
Subsystem of I49 (AGStecher/OMM12-Resource), a genome-scale metabolic model of Limosilactobacillus reuteri. It holds 3 reactions and 1 gene.

1. ATP:lipoate adenylyltransferase (rxn07584_c0), EC 6.3.1.20, 2.7.7.63
   ATP + Lipoate -> PPi + Lipoyl-AMP  (cytosol)
   Genes: QQR14061_1
   KEGG R07770; MetaNetX MNXR101081

2. rxn07585 (rxn07585_c0), EC 6.3.1.20, 2.7.7.63
   Lipoyl-AMP + Apoprotein -> 2 H+ + AMP + Protein N6-(lipoyl)lysine  (cytosol)
   Genes: QQR14061_1
   KEGG R07771; MetaNetX MNXR111358

3. ATP:lipoate adenylyltransferase (rxn15699_c0), EC 6.3.1.20, 2.7.7.63
   ATP + (R)-Lipoic acid -> PPi + Lipoyl-AMP  (cytosol)
   Genes: QQR14061_1